# De Novo Triacylglycerol Biosynthesis TG(14:0/18:2(9Z,12Z)/18:2(9Z,12Z)) (SMP0016614, PW017489)

Organism: Homo sapiens
Category: Metabolite Pathway / Metabolic

## Summary
A triglyceride (TG, triacylglycerol, TAG, or triacylglyceride) is an ester derived from glycerol and three fatty acids. Triglycerides are the main constituents of body fat in humans and other animals, as well as vegetable fat. They are also present in the blood to enable the bidirectional transference of adipose fat and blood glucose from the liver, and are a major component of human skin oils. (Wikipedia) De novo biosynthesis of triglycerides is also known as the phosphatidic acid pathway, and it is mainly associated with the liver and adipose tissue. All membrane-localized enzymes are coloured dark green in the image. First, dihydroxyacetone phosphate (or glycerone phosphate) from glycolysis is used by the cytosolic enzyme glycerol-3-phosphate dehydrogenase [NAD(+)] to synthesize sn-glycerol 3-phosphate. Second, the mitochondrial outer membrane enzyme glycerol-3-phosphate acyltransferase esterifies an acyl-group to the sn-1 position of sn-glycerol 3-phosphate to form 1-acyl-sn-glycerol 3-phosphate (lysophosphatidic acid or LPA). The next three steps are localized to the endoplasmic reticulum membrane. The enzyme 1-acyl-sn-glycerol-3-phosphate acyltransferase converts LPA into phosphatidic acid (1,2-diacyl-sn-glycerol 3-phosphate) by esterifying an acyl-group to the sn-2 position of the glycerol backbone. Next, magnesium-dependent phosphatidate phosphatase catalyzes the conversion of phosphatidic acid into diacylglycerol. Last, the enzyme diacylglycerol O-acyltransferase synthesizes triacylglycerol from diacylglycerol and a fatty acyl-CoA.

## Reactions and transport
1. NADH + Dihydroxyacetone phosphate + Hydrogen Ion => NAD + Glycerol 3-phosphate; catalysed by Glycerol-3-phosphate dehydrogenase [NAD(+)], cytoplasmic (GPD1)
2. Tetradecanoyl-CoA + Glycerol 3-phosphate => Coenzyme A + LPA(14:0/0:0); catalysed by Glycerol-3-phosphate acyltransferase 1, mitochondrial (GPAM)
3. Linoleoyl-CoA + LPA(14:0/0:0) => Coenzyme A + PA(14:0/18:2(9Z,12Z)); catalysed by 1-acyl-sn-glycerol-3-phosphate acyltransferase alpha (AGPAT1)
4. Water + PA(14:0/18:2(9Z,12Z)) => DG(14:0/18:2(9Z,12Z)/0:0) + Phosphate; catalysed by Phosphatidate phosphatase LPIN1 (LPIN1)
5. Linoleoyl-CoA + DG(14:0/18:2(9Z,12Z)/0:0) => Coenzyme A + TG(14:0/18:2(9Z,12Z)/18:2(9Z,12Z)); catalysed by Diacylglycerol O-acyltransferase 1 (DGAT1)

## Linked pathways
Glycolysis via Dihydroxyacetone phosphate

## Proteins
Glycerol-3-phosphate acyltransferase 1, mitochondrial (GPAM, Q9HCL2); Glycerol-3-phosphate dehydrogenase [NAD(+)], cytoplasmic (GPD1, P21695); 1-acyl-sn-glycerol-3-phosphate acyltransferase alpha (AGPAT1, Q99943); Diacylglycerol O-acyltransferase 1 (DGAT1, O75907); Phosphatidate phosphatase LPIN1 (LPIN1, Q14693)

## Metabolites
Coenzyme A; DG(14:0/18:2(9Z,12Z)/0:0); Dihydroxyacetone phosphate; Glycerol 3-phosphate; Hydrogen Ion; LPA(14:0/0:0); Linoleoyl-CoA; NAD; NADH; PA(14:0/18:2(9Z,12Z)); Phosphate; TG(14:0/18:2(9Z,12Z)/18:2(9Z,12Z)); Tetradecanoyl-CoA; Water

## References
PMID 18238778, PMID 21873652, PMID 16214399, PMID 8944226, PMID 24549054, PMID 7772607, PMID 14702039, PMID 17974005